Purine and Pyrimidine Biosynthesis in an organism that the file does not name
Subsystem of OptFlux repository model iAF692, a genome-scale metabolic model of an organism that the file does not name. It holds 19 reactions.
The model file names no subsystems; reactions are grouped by the subsystem or pathway that their identifiers have in BiGG, VMH, KEGG or MetaCyc, so a group may be only a fragment of its pathway.

- S -Dihydroorotate + H2O <=> N-Carbamoyl-L-aspartate + H+ in the cytosol. _dihydroorotase (EC 3.5.2.3), no gene assigned.
- H2O + IMP <=> 5-Formamido-1- 5-phospho-D-ribosyl imidazole-4-carboxamide in the cytosol. IMP cyclohydrolase (EC 2.1.2.3, 3.5.4.10), no gene assigned.
- 10-Formyltetrahydrofolate + 5-Amino-1- 5-Phospho-D-ribosyl imidazole-4-carboxamide <=> 5-Formamido-1- 5-phospho-D-ribosyl imidazole-4-carboxamide + 5 6 7 8-Tetrahydrofolate in the cytosol. phosphoribosylaminoimidazolecarboxamide formyltransferase (EC 2.1.2.3), no gene assigned.
- 10-Formyltetrahydrofolate + N1- 5-Phospho-D-ribosyl glycinamide <=> N2-Formyl-N1- 5-phospho-D-ribosyl glycinamide + H+ + 5 6 7 8-Tetrahydrofolate in the cytosol. phosphoribosylglycinamide formyltransferase (EC 2.1.2.2), no gene assigned.
- ATP + N2-Formyl-N1- 5-phospho-D-ribosyl glycinamide + L-Glutamine + H2O => ADP + 2- Formamido -N1- 5-phospho-D-ribosyl acetamidine + L-Glutamate + H+ + Phosphate in the cytosol. phosphoribosylformylglycinamidine synthase (EC 6.3.5.3), no gene assigned.
- ATP + 2- Formamido -N1- 5-phospho-D-ribosyl acetamidine => ADP + 5-amino-1- 5-phospho-D-ribosyl imidazole + 2 H+ + Phosphate in the cytosol. phosphoribosylaminoimidazole synthase (EC 6.3.3.1), no gene assigned.
- 5-amino-1- 5-phospho-D-ribosyl imidazole + ATP + Bicarbonate => 5-phosphoribosyl-5-carboxyaminoimidazole + ADP + H+ + Phosphate in the cytosol. phosphoribosylaminoimidazole carboxylase (EC 6.3.4.18), no gene assigned.
- 5-amino-1- 5-phospho-D-ribosyl imidazole-4-carboxylate <=> 5-phosphoribosyl-5-carboxyaminoimidazole in the cytosol. phosphoribosylaminoimidazole carboxylase mutase rxn (EC 5.4.99.18), no gene assigned.
- H2O + IMP + NAD+ => H+ + NADH + Xanthosine 5 -phosphate in the cytosol. IMP dehydrogenase (EC 1.1.1.205), no gene assigned.
- ATP + Ammonium + Xanthosine 5 -phosphate => AMP + GMP + 2 H+ + Diphosphate in the cytosol. GMP synthase (EC 6.3.5.2), no gene assigned.
- ATP + L-Glutamine + H2O + Xanthosine 5 -phosphate => AMP + L-Glutamate + GMP + 2 H+ + Diphosphate in the cytosol. GMP synthase (EC 6.3.5.2), no gene assigned.
- L-Aspartate + Carbamoyl phosphate => N-Carbamoyl-L-aspartate + H+ + Phosphate in the cytosol. aspartate carbamoyltransferase (EC 2.1.3.2), no gene assigned.
- alpha-D-Ribose 5-phosphate + Uracil <=> H2O + Pseudouridine 5 -phosphate in the cytosol. yUMP synthetase, no gene assigned.
- Orotidine 5 -phosphate + Diphosphate <=> Orotate + 5-Phospho-alpha-D-ribose 1-diphosphate in the cytosol. orotate phosphoribosyltransferase (EC 2.4.2.10), no gene assigned.
- L-Glutamine + H2O + 5-Phospho-alpha-D-ribose 1-diphosphate => L-Glutamate + Diphosphate + 5-Phospho-beta-D-ribosylamine in the cytosol. glutamine phosphoribosyldiphosphate amidotransferase (EC 2.4.2.14), no gene assigned.
- ATP + Glycine + 5-Phospho-beta-D-ribosylamine <=> ADP + N1- 5-Phospho-D-ribosyl glycinamide + H+ + Phosphate in the cytosol. phosphoribosylglycinamide synthase (EC 6.3.4.13), no gene assigned.
- L-Aspartate + GTP + IMP => N6- 1 2-Dicarboxyethyl -AMP + GDP + 2 H+ + Phosphate in the cytosol. adenylosuccinate synthase (EC 6.3.4.4), no gene assigned.
- H+ + Orotidine 5 -phosphate => CO2 + UMP in the cytosol. orotidine-5 -phosphate decarboxylase (EC 4.1.1.23), no gene assigned.
- ATP + L-Glutamine + H2O + UTP => ADP + CTP + L-Glutamate + 2 H+ + Phosphate in the cytosol. CTP synthase glutamine (EC 6.3.4.2), no gene assigned.